GCA_030284685.1 (dienerlab/2026_strain_course): (5Z)-dodecenoate biosynthesis II
Organism: an organism or community that the file does not name
44 reactions and 6 genes.

1. Dodecanoyl-[acyl-carrier protein]:malonyl-CoA C-acyltransferase(decarboxylating, oxoacyl- and enoyl-reducing) (rxn05324_c0), EC 1.3.1.9
   H+ + NADH + (2E)-Dodecenoyl-[acp] → NAD + Dodecanoyl-ACP  (cytosol)
   Genes: JASUZV010000005_1_31 or JASUZV010000016_1_13

2. dodecanoyl-[acyl-carrier-protein]:malonyl-[acyl-carrier-protein] C-acyltransferase (decarboxylating) (rxn05345_c0), EC 2.3.1.180
   H+ + Dodecanoyl-ACP + Malonyl-acyl-carrierprotein- → CO2 + 3-oxotetradecanoyl-acp + ACP  (cytosol)
   Genes: JASUZV010000005_1_31 or JASUZV010000016_1_11 or JASUZV010000016_1_15 or JASUZV010000016_1_16

3. (3R)-3-Hydroxybutanoyl-[acyl-carrier-protein] hydro-lyase (rxn05329_c0), EC 4.2.1.59
   (R)-3-Hydroxybutanoyl-[acyl-carrier protein] → H2O + But-2-enoyl-[acyl-carrier protein]  (cytosol)
   Genes: JASUZV010000016_1_18

4. Butyryl-[acyl-carrier protein]:malonyl-CoA C-acyltransferase(decarboxylating, oxoacyl- and enoyl-reducing) (rxn05322_c0), EC 1.3.1.9
   H+ + NADH + But-2-enoyl-[acyl-carrier protein] → NAD + Butyryl-ACP  (cytosol)
   Genes: JASUZV010000005_1_31 or JASUZV010000016_1_13

5. butyryl-[acyl-carrier protein]:malonyl-[acyl-carrier-protein] C-acyltransferase (decarboxylating) (rxn05346_c0), EC 2.3.1.180
   H+ + Butyryl-ACP + Malonyl-acyl-carrierprotein- → CO2 + 3-Oxohexanoyl-[acp] + ACP  (cytosol)
   Genes: JASUZV010000005_1_31 or JASUZV010000016_1_11 or JASUZV010000016_1_15 or JASUZV010000016_1_16

6. 3-hydroxyacyl-[acyl-carrier-protein] dehydratase (n-C4:0) (rxn07981_c0), EC 4.2.1.59
   (R)-3-Hydroxyacyl-[acyl-carrier protein] ⇌ H2O + But-2-enoyl-[acyl-carrier protein]  (cytosol)
   Genes: JASUZV010000016_1_18

7. (3R)-3-Hydroxybutanoyl-[acyl-carrier-protein] hydro-lyase (rxn05330_c0), EC 4.2.1.59
   D-3-Hydroxyhexanoyl-[acp] ⇌ H2O + (2E)-Hexenoyl-[acp]  (cytosol)
   Genes: JASUZV010000005_1_31 or JASUZV010000016_1_15 or JASUZV010000016_1_18

8. Hexanoyl-[acyl-carrier protein]:malonyl-CoA C-acyltransferase(decarboxylating, oxoacyl- and enoyl-reducing) (rxn05326_c0), EC 1.3.1.9
   H+ + NADH + (2E)-Hexenoyl-[acp] → NAD + Hexanoyl-ACP  (cytosol)
   Genes: JASUZV010000005_1_31 or JASUZV010000016_1_13

9. hexanoyl-[acyl-carrier protein]:malonyl-[acyl-carrier-protein] C-acyltransferase (decarboxylating) (rxn05350_c0), EC 2.3.1.180
   H+ + Hexanoyl-ACP + Malonyl-acyl-carrierprotein- → CO2 + 3-oxooctanoyl-acp + ACP  (cytosol)
   Genes: JASUZV010000005_1_31 or JASUZV010000016_1_11 or JASUZV010000016_1_15 or JASUZV010000016_1_16

10. (3R)-3-Hydroxypalmitoyl-[acyl-carrier-protein] hydro-lyase (rxn05332_c0), EC 4.2.1.59
   R-3-hydroxypalmitoyl-acyl-carrierprotein- ⇌ H2O + (2E)-Hexadecenoyl-[acp]  (cytosol)
   Genes: JASUZV010000005_1_31 or JASUZV010000016_1_15 or JASUZV010000016_1_18

11. Hexadecanoyl-[acyl-carrier protein]:malonyl-CoA C-acyltransferase(decarboxylating, oxoacyl- and enoyl-reducing) (rxn05328_c0), EC 1.3.1.9
   H+ + NADH + (2E)-Hexadecenoyl-[acp] → NAD + hexadecanoyl-acp  (cytosol)
   Genes: JASUZV010000005_1_31 or JASUZV010000016_1_13

12. trans hexadecenoyl-[acp] reductase (rxn08392_c0), EC 1.3.1.9
   H+ + NADH + (2E)-Hexadecenoyl-[acp] → NAD + Palmitoyl-ACP  (cytosol)
   Genes: JASUZV010000016_1_13

13. 3-oxoacyl-[acyl-carrier-protein] synthase (n-C18:0) (rxn08001_c0), EC 2.3.1.179, 2.3.1.41
   H+ + Malonyl-acyl-carrierprotein- + Palmitoyl-ACP → CO2 + ACP + 3-Oxooctadecanoyl-[acyl-carrier protein]  (cytosol)
   Genes: JASUZV010000016_1_16

14. (3R)-3-Hydroxybutanoyl-[acyl-carrier-protein] hydro-lyase (rxn05333_c0), EC 4.2.1.59
   (R)-3-Hydroxydecanoyl-[acyl-carrier protein] ⇌ H2O + (2E)-Decenoyl-[acp]  (cytosol)
   Genes: JASUZV010000005_1_31 or JASUZV010000016_1_15 or JASUZV010000016_1_18

15. Decanoyl-[acyl-carrier protein]:malonyl-CoA C-acyltransferase(decarboxylating, oxoacyl- and enoyl-reducing) (rxn05327_c0), EC 1.3.1.9
   H+ + NADH + (2E)-Decenoyl-[acp] → NAD + Decanoyl-ACP  (cytosol)
   Genes: JASUZV010000005_1_31 or JASUZV010000016_1_13

16. Decanoyl-[acyl-carrier protein]:malonyl-[acyl-carrier-protein] C-acyltransferase (decarboxylating) (rxn05348_c0), EC 2.3.1.180
   H+ + Decanoyl-ACP + Malonyl-acyl-carrierprotein- → CO2 + 3-oxododecanoyl-acp + ACP  (cytosol)
   Genes: JASUZV010000005_1_31 or JASUZV010000016_1_11 or JASUZV010000016_1_15 or JASUZV010000016_1_16

17. (3R)-3-Hydroxybutanoyl-[acyl-carrier-protein] hydro-lyase (rxn05334_c0), EC 4.2.1.59
   (R)-3-Hydroxyoctanoyl-[acyl-carrier protein] → H2O + (2E)-Octenoyl-[acp]  (cytosol)
   Genes: JASUZV010000005_1_31 or JASUZV010000016_1_15 or JASUZV010000016_1_18

18. Octanoyl-[acyl-carrier protein]:malonyl-CoA C-acyltransferase(decarboxylating, oxoacyl- and enoyl-reducing) (rxn05325_c0), EC 1.3.1.9
   H+ + NADH + (2E)-Octenoyl-[acp] → NAD + Octanoyl-ACP  (cytosol)
   Genes: JASUZV010000005_1_31 or JASUZV010000016_1_13

19. Octanoyl-[acyl-carrier protein]:malonyl-[acyl-carrier-protein] C-acyltransferase (decarboxylating) (rxn05343_c0), EC 2.3.1.180
   H+ + Octanoyl-ACP + Malonyl-acyl-carrierprotein- → CO2 + 3-oxodecanoyl-acp + ACP  (cytosol)
   Genes: JASUZV010000005_1_31 or JASUZV010000016_1_11 or JASUZV010000016_1_15 or JASUZV010000016_1_16

20. (3R)-3-Hydroxypalmitoyl-[acyl-carrier-protein] hydro-lyase (rxn05335_c0), EC 4.2.1.59
   HMA ⇌ H2O + (2E)-Tetradecenoyl-[acp]  (cytosol)
   Genes: JASUZV010000005_1_31 or JASUZV010000016_1_15 or JASUZV010000016_1_18

21. Tetradecanoyl-[acyl-carrier protein]:malonyl-CoA C-acyltransferase(decarboxylating, oxoacyl- and enoyl-reducing) (rxn05323_c0), EC 1.3.1.9
   H+ + NADH + (2E)-Tetradecenoyl-[acp] → NAD + Myristoyl-ACP  (cytosol)
   Genes: JASUZV010000005_1_31 or JASUZV010000016_1_13

22. Tetradecanoyl-[acyl-carrier protein]:malonyl-[acyl-carrier-protein] C-acyltransferase (decarboxylating) (rxn05344_c0), EC 2.3.1.180
   H+ + Myristoyl-ACP + Malonyl-acyl-carrierprotein- → CO2 + 3-oxohexadecanoyl-acp + ACP  (cytosol)
   Genes: JASUZV010000005_1_31 or JASUZV010000016_1_11 or JASUZV010000016_1_15 or JASUZV010000016_1_16

23. Acyl-[acyl-carrier-protein]:malonyl-[acyl-carrier-protein] C-acyltransferase (decarboxylating) (rxn05347_c0), EC 2.3.1.180
   H+ + Malonyl-acyl-carrierprotein- + Acetyl-ACP → CO2 + Acetoacetyl-ACP + ACP  (cytosol)
   Genes: JASUZV010000005_1_31 or JASUZV010000016_1_11 or JASUZV010000016_1_15 or JASUZV010000016_1_16

24. acyl-[acyl-carrier-protein]:NAD+ oxidoreductase (rxn05994_c0), EC 1.3.1.9
   H+ + NADH + trans-2,3-Dehydroacyl-[acyl-carrier protein] → NAD + Acyl-[acyl-carrier protein]  (cytosol)
   Genes: JASUZV010000016_1_13

25. (3R)-3-Hydroxypalmitoyl-[acyl-carrier protein] hydro-lyase (rxn06698_c0), EC 4.2.1.59
   R-3-hydroxypalmitoyl-acyl-carrierprotein- ⇌ H2O + 2-Hexadecenoyl-[acyl-carrier protein]  (cytosol)
   Genes: JASUZV010000016_1_18

26. rxn07579 (rxn07579_c0), EC 1.3.1.9
   H+ + NADH + (2E)-Octadecenoyl-[acp] → NAD + Stearoyl-[acyl-carrier protein]  (cytosol)
   Genes: JASUZV010000016_1_13

27. 3-hydroxyacyl-[acyl-carrier-protein] dehydratase (n-C12:1) (rxn07976_c0), EC 4.2.1.59
   (R)-3-hydroxy-cis-dodec-5-enoyl-[acyl-carrier protein] → H2O + trans-3-cis-5-dodecenoyl-[acyl-carrier protein]  (cytosol)
   Genes: JASUZV010000016_1_18

28. enoyl-[acyl-carrier-protein] reductase (NADH) (n-C12:1) (rxn08386_c0), EC 1.3.1.9
   H+ + NADH + trans-3-cis-5-dodecenoyl-[acyl-carrier protein] ⇌ NAD + cis-dodec-5-enoyl-[acyl-carrier protein]  (cytosol)
   Genes: JASUZV010000016_1_13

29. 3-oxoacyl-[acyl-carrier-protein] synthase (n-C14:1) (rxn07998_c0), EC 2.3.1.179, 2.3.1.41
   H+ + Malonyl-acyl-carrierprotein- + cis-dodec-5-enoyl-[acyl-carrier protein] → CO2 + ACP + 3-oxo-cis-myristol-7-eoyl-[acyl-carrier protein]  (cytosol)
   Genes: JASUZV010000016_1_16

30. 3-hydroxyacyl-[acyl-carrier-protein] dehydratase (n-C14:1) (rxn07977_c0), EC 4.2.1.59
   (R)-3-hydroxy-cis-myristol-7-eoyl-[acyl-carrier protein] → H2O + trans-3-cis-7-myristoleoyl-[acyl-carrier protein]  (cytosol)
   Genes: JASUZV010000016_1_18

31. enoyl-[acyl-carrier-protein] reductase (NADH) (n-C14:1) (rxn08390_c0), EC 1.3.1.9
   H+ + NADH + trans-3-cis-7-myristoleoyl-[acyl-carrier protein] ⇌ NAD + Tetradecenoyl-ACP  (cytosol)
   Genes: JASUZV010000016_1_13

32. 3-oxoacyl-[acyl-carrier-protein] synthase (n-C16:1) (rxn08000_c0), EC 2.3.1.179, 2.3.1.41
   H+ + Malonyl-acyl-carrierprotein- + Tetradecenoyl-ACP → CO2 + ACP + 3-oxo-cis-palm-9-eoyl-[acyl-carrier protein]  (cytosol)
   Genes: JASUZV010000016_1_16

33. 3-hydroxyacyl-[acyl-carrier-protein] dehydratase (n-C16:1) (rxn07978_c0), EC 4.2.1.59
   (R)-3-hydroxy-cis-palm-9-eoyl-[acyl-carrier protein] → H2O + trans-3-cis-9-palmitoleoyl-[acyl-carrier protein]  (cytosol)
   Genes: JASUZV010000016_1_18

34. enoyl-[acyl-carrier-protein] reductase (NADH) (n-C16:1) (rxn08394_c0), EC 1.3.1.9
   H+ + NADH + trans-3-cis-9-palmitoleoyl-[acyl-carrier protein] ⇌ NAD + Hexadecenoyl-ACP  (cytosol)
   Genes: JASUZV010000016_1_13

35. 3-oxoacyl-[acyl-carrier-protein] synthase (n-C18:1) (rxn08002_c0), EC 2.3.1.179, 2.3.1.41
   H+ + Malonyl-acyl-carrierprotein- + Hexadecenoyl-ACP → CO2 + ACP + 3-oxo-cis-vacc-11-enoyl-[acyl-carrier protein]  (cytosol)
   Genes: JASUZV010000016_1_16

36. 3-hydroxyacyl-[acyl-carrier-protein] dehydratase (n-C18:0) (rxn07979_c0), EC 4.2.1.59
   R-3-Hydroxyoctadecanoyl-acyl-carrierprotein- → H2O + trans-octadec-2-enoyl-[acyl-carrier protein]  (cytosol)
   Genes: JASUZV010000016_1_18

37. 3-hydroxyacyl-[acyl-carrier-protein] dehydratase (n-C18:1) (rxn07980_c0), EC 4.2.1.59
   (R)-3-hydroxy-cis-vacc-11-enoyl-[acyl-carrier protein] → H2O + trans-3-cis-11-vacceoyl-[acyl-carrier protein]  (cytosol)
   Genes: JASUZV010000016_1_18

38. enoyl-[acyl-carrier-protein] reductase (NADH) (n-C18:1) (rxn08398_c0), EC 1.3.1.9
   H+ + NADH + trans-3-cis-11-vacceoyl-[acyl-carrier protein] ⇌ NAD + Octadecenoyl-ACP  (cytosol)
   Genes: JASUZV010000016_1_13

39. 3-oxoacyl-[acyl-carrier-protein] synthase (n-C12:1) (rxn07997_c0), EC 2.3.1.179, 2.3.1.41
   H+ + Malonyl-acyl-carrierprotein- + cis-dec-3-enoyl-[acyl-carrier protein] → CO2 + ACP + 3-oxo-cis-dodec-5-enoyl-[acyl-carrier protein]  (cytosol)
   Genes: JASUZV010000016_1_16

40. b-ketoacyl synthetase (Iso-C14:0) (rxn13667_c0), EC 2.3.1.179, 2.3.1.41
   12 H+ + 8 NADPH + 4 Malonyl-acyl-carrierprotein- + Iso-C6:0 ACP → 4 H2O + 4 CO2 + 8 NADP + 4 ACP + Iso-C14:0 ACP  (cytosol)
   Genes: JASUZV010000016_1_16

41. b-ketoacyl synthetase (Iso-C15:0) (rxn13668_c0), EC 2.3.1.179, 2.3.1.41
   12 H+ + 8 NADPH + 4 Malonyl-acyl-carrierprotein- + Iso-C7:0 ACP → 4 H2O + 4 CO2 + 8 NADP + 4 ACP + iso-C15:0 ACP  (cytosol)
   Genes: JASUZV010000016_1_16

42. b-ketoacyl synthetase (C15:0) (rxn13669_c0), EC 2.3.1.179, 2.3.1.41
   15 H+ + 10 NADPH + 5 Malonyl-acyl-carrierprotein- + Fatty Acid (n-C5:0 ACP) → 5 H2O + 5 CO2 + 10 NADP + 5 ACP + pentadecanoyl-ACP (n-C15:0ACP)  (cytosol)
   Genes: JASUZV010000016_1_16

43. b-ketoacyl synthetase (Iso-C16:0) (rxn13671_c0), EC 2.3.1.179, 2.3.1.41
   15 H+ + 10 NADPH + 5 Malonyl-acyl-carrierprotein- + Iso-C6:0 ACP → 5 H2O + 5 CO2 + 10 NADP + 5 ACP + Iso-C16:0 ACP  (cytosol)
   Genes: JASUZV010000016_1_16

44. b-ketoacyl synthetase (C17:0) (rxn13673_c0), EC 2.3.1.179, 2.3.1.41
   18 H+ + 12 NADPH + 6 Malonyl-acyl-carrierprotein- + Fatty Acid (n-C5:0 ACP) → 6 H2O + 6 CO2 + 12 NADP + 6 ACP + heptadecanoyl-ACP (n-C17:0ACP)  (cytosol)
   Genes: JASUZV010000016_1_16